Cardiolipin Biosynthesis CL(18:0/18:0/22:5(4Z,7Z,10Z,13Z,16Z)/16:1(9Z)) (SMP0028070, PW028947)

Organism: Homo sapiens
Category: Metabolite Pathway / Metabolic

Description:
Cardiolipin (CL) is an important component of the inner mitochondrial membrane where it constitutes about 20% of the total lipid composition. It is essential for the optimal function of numerous enzymes that are involved in mitochondrial energy metabolism. (Wikipedia) Cardiolipin biosynthesis occurs mainly in the mitochondria, but there also exists an alternative synthesis route for CDP-diacylglycerol that takes place in the endoplasmic reticulum. This second route may supplement this pathway. All membrane-localized enzymes are coloured dark green in the image. First, dihydroxyacetone phosphate (or glycerone phosphate) from glycolysis is used by the cytosolic enzyme glycerol-3-phosphate dehydrogenase [NAD(+)] to synthesize sn-glycerol 3-phosphate. Second, the mitochondrial outer membrane enzyme glycerol-3-phosphate acyltransferase esterifies an acyl-group to the sn-1 position of sn-glycerol 3-phosphate to form 1-acyl-sn-glycerol 3-phosphate (lysophosphatidic acid or LPA). Third, the enzyme 1-acyl-sn-glycerol-3-phosphate acyltransferase converts LPA into phosphatidic acid (PA or 1,2-diacyl-sn-glycerol 3-phosphate) by esterifying an acyl-group to the sn-2 position of the glycerol backbone. PA is then transferred to the inner mitochondrial membrane to continue cardiolipin synthesis. Fourth, magnesium-dependent phosphatidate cytidylyltransferase catalyzes the conversion of PA into CDP-diacylglycerol. Fifth, CDP-diacylglycerol--glycerol-3-phosphate 3-phosphatidyltransferase synthesizes phosphatidylglycerophosphate (PGP). Sixth, phosphatidylglycerophosphatase and protein-tyrosine phosphatase dephosphorylates PGP to form phosphatidylglycerol (PG). Last, cardiolipin synthase catalyzes the synthesis of cardiolipin by transferring a phosphatidyl group from a second CDP-diacylglycerol to PG. It requires a divalent metal cation cofactor.

Reactions:
1. NADH + Dihydroxyacetone phosphate + Hydrogen Ion => NAD + Glycerol 3-phosphate; enzyme: Glycerol-3-phosphate dehydrogenase [NAD(+)], cytoplasmic (GPD1)
2. Stearoyl-CoA + Glycerol 3-phosphate => Coenzyme A + LPA(18:0/0:0); enzyme: Glycerol-3-phosphate acyltransferase 1, mitochondrial (GPAM)
3. Stearoyl-CoA + LPA(18:0/0:0) => Coenzyme A + PA(18:0/18:0); enzyme: 1-acyl-sn-glycerol-3-phosphate acyltransferase epsilon (AGPAT5)
4. Cytidine triphosphate + PA(18:0/18:0) => Pyrophosphate + CDP-DG(18:0/18:0); enzyme: Phosphatidate cytidylyltransferase 2 (CDS2); EC 2.7.7.41
5. CDP-DG(18:0/18:0) + Glycerol 3-phosphate => Cytidine monophosphate + PGP(18:0/18:0); enzyme: CDP-diacylglycerol--glycerol-3-phosphate 3-phosphatidyltransferase, mitochondrial (PGS1); EC 2.7.8.5
6. Water + PGP(18:0/18:0) => PG(18:0/18:0) + Phosphate; enzyme: Phosphatidylglycerophosphatase and protein-tyrosine phosphatase 1 (PTPMT1)
7. CDP-DG(22:5(4Z,7Z,10Z,13Z,16Z)/16:1(9Z)) + PG(18:0/18:0) => Cytidine monophosphate + CL(18:0/18:0/22:5(4Z,7Z,10Z,13Z,16Z)/16:1(9Z)); enzyme: Cardiolipin synthase (CRLS1)

Linked pathways:
Glycolysis via Dihydroxyacetone phosphate

Proteins:
Phosphatidate cytidylyltransferase 2 (CDS2, O95674); Cardiolipin synthase (CRLS1, Q9UJA2); CDP-diacylglycerol--glycerol-3-phosphate 3-phosphatidyltransferase, mitochondrial (PGS1, Q32NB8); Glycerol-3-phosphate acyltransferase 1, mitochondrial (GPAM, Q9HCL2); Glycerol-3-phosphate dehydrogenase [NAD(+)], cytoplasmic (GPD1, P21695); Phosphatidylglycerophosphatase and protein-tyrosine phosphatase 1 (PTPMT1, Q8WUK0); 1-acyl-sn-glycerol-3-phosphate acyltransferase epsilon (AGPAT5, Q9NUQ2)

Metabolites:
CDP-DG(18:0/18:0); CDP-DG(22:5(4Z,7Z,10Z,13Z,16Z)/16:1(9Z)); CL(18:0/18:0/22:5(4Z,7Z,10Z,13Z,16Z)/16:1(9Z)); Coenzyme A; Cytidine monophosphate; Cytidine triphosphate; Dihydroxyacetone phosphate; Glycerol 3-phosphate; Hydrogen Ion; LPA(18:0/0:0); NAD; NADH; PA(18:0/18:0); PG(18:0/18:0); PGP(18:0/18:0); Phosphate; Pyrophosphate; Stearoyl-CoA; Water

References:
PMID 16678169, PMID 21173190, PMID 22409430, PMID 18238778, PMID 16460752, PMID 24549054, PMID 7772607, PMID 14702039, PMID 17974005